One subsystem of Model Exported from COBRA Toolbox (hongzhonglu/yeast_GEM_multi_omics_analysis), a genome-scale metabolic model of Saccharomyces cerevisiae S288C: 10 reactions and 5 genes.

reaction | equation | compartment | EC | gene rule | PMID
5,10-methylenetetrahydrofolate reductase (NADPH) | 5,10-methylenetetrahydrofolate + H+ + NADPH → 5-methyltetrahydrofolate + NADP(+) | cytoplasm | - | MET13 [YGL125W] or MET12 [YPL023C] | -
methylenetetrahydrofolate dehydrogenase (NADP) | 5,10-methylenetetrahydrofolate + NADP(+) ⇌ 5,10-methenyl-THF + NADPH | cytoplasm | - | ADE3 [YGR204W] | -
methenyltetrahydrofolate cyclohydrolase | 5,10-methenyl-THF + H2O ⇌ 10-formyl-THF + H+ | cytoplasm | - | ADE3 [YGR204W] | -
formate-tetrahydrofolate ligase | ATP + formate + THF ⇌ 10-formyl-THF + ADP + phosphate | cytoplasm | - | ADE3 [YGR204W] | -
5-formethyltetrahydrofolate cyclo-ligase | 5-formyltetrahydrofolic acid + ATP → 5,10-methenyl-THF + ADP + phosphate | cytoplasm | - | FAU1 [YER183C] | -
formate-tetrahydrofolate ligase | ATP + formate + THF ⇌ 10-formyl-THF + ADP + phosphate | cytoplasm | - | MIS1 [YBR084W] | -
methenyltetrahydrifikate cyclohydrolase | 5,10-methenyl-THF + H2O ⇌ 10-formyl-THF + H+ | cytoplasm | - | MIS1 [YBR084W] | -
methylenetetrahydrofolate dehydrogenase (NADP) | 5,10-methylenetetrahydrofolate + NADP(+) ⇌ 5,10-methenyl-THF + NADPH | cytoplasm | - | MIS1 [YBR084W] | -
5-formethyltetrahydrofolate cyclo-ligase | 5-formyltetrahydrofolic acid + ATP → 5,10-methenyl-THF + ADP + phosphate | cytoplasm | - | FAU1 [YER183C] | -
5-formyltetrahydrofolate:10-formyltetrahydrofolate isomerase | 5-formyltetrahydrofolic acid + ATP + H2O → 10-formyl-THF + ADP + H+ + phosphate | cytoplasm | - | FAU1 [YER183C] | -

Subsystem: One carbon pool by folate